Organism: Homo sapiens
Category: Metabolic

## Summary
A triglyceride (TG, triacylglycerol, TAG, or triacylglyceride) is an ester derived from glycerol and three fatty acids. Triglycerides are the main constituents of body fat in humans and other animals, as well as vegetable fat. They are also present in the blood to enable the bidirectional transference of adipose fat and blood glucose from the liver, and are a major component of human skin oils. (Wikipedia) De novo biosynthesis of triglycerides is also known as the phosphatidic acid pathway, and it is mainly associated with the liver and adipose tissue. All membrane-localized enzymes are coloured dark green in the image. First, dihydroxyacetone phosphate (or glycerone phosphate) from glycolysis is used by the cytosolic enzyme glycerol-3-phosphate dehydrogenase [NAD(+)] to synthesize sn-glycerol 3-phosphate. Second, the mitochondrial outer membrane enzyme glycerol-3-phosphate acyltransferase esterifies an acyl-group to the sn-1 position of sn-glycerol 3-phosphate to form 1-acyl-sn-glycerol 3-phosphate (lysophosphatidic acid or LPA). The next three steps are localized to the endoplasmic reticulum membrane. The enzyme 1-acyl-sn-glycerol-3-phosphate acyltransferase converts LPA into phosphatidic acid (1,2-diacyl-sn-glycerol 3-phosphate) by esterifying an acyl-group to the sn-2 position of the glycerol backbone. Next, magnesium-dependent phosphatidate phosphatase catalyzes the conversion of phosphatidic acid into diacylglycerol. Last, the enzyme diacylglycerol O-acyltransferase synthesizes triacylglycerol from diacylglycerol and a fatty acyl-CoA.

## Proteins
Glycerol-3-phosphate acyltransferase 1, mitochondrial (GPAM, Q9HCL2); Glycerol-3-phosphate dehydrogenase [NAD(+)], cytoplasmic (GPD1, P21695); 1-acyl-sn-glycerol-3-phosphate acyltransferase alpha (AGPAT1, Q99943); Diacylglycerol O-acyltransferase 1 (DGAT1, O75907); Phosphatidate phosphatase LPIN1 (LPIN1, Q14693)

## Metabolites
Coenzyme A; DG(8:0/22:0/0:0); Dihydroxyacetone phosphate; Docosanoyl-CoA; Glycerol 3-phosphate; Hydrogen Ion; LPA(8:0/0:0); NAD; NADH; Octanoyl-CoA; PA(8:0/22:0); Palmityl-CoA; Phosphate; TG(8:0/22:0/16:0); Water

## Reactions and transport
1. NADH + Dihydroxyacetone phosphate + Hydrogen Ion => NAD + Glycerol 3-phosphate; enzyme: Glycerol-3-phosphate dehydrogenase [NAD(+)], cytoplasmic (GPD1)
2. Octanoyl-CoA + Glycerol 3-phosphate => Coenzyme A + LPA(8:0/0:0); enzyme: Glycerol-3-phosphate acyltransferase 1, mitochondrial (GPAM)
3. LPA(8:0/0:0) + Docosanoyl-CoA => Coenzyme A + PA(8:0/22:0); enzyme: 1-acyl-sn-glycerol-3-phosphate acyltransferase alpha (AGPAT1)
4. PA(8:0/22:0) + Water => DG(8:0/22:0/0:0) + Phosphate; enzyme: Phosphatidate phosphatase LPIN1 (LPIN1)
5. Palmityl-CoA + DG(8:0/22:0/0:0) => Coenzyme A + TG(8:0/22:0/16:0); enzyme: Diacylglycerol O-acyltransferase 1 (DGAT1)

## Linked pathways
Glycolysis via Dihydroxyacetone phosphate

## References
PMID 18238778, PMID 21873652, PMID 16214399, PMID 8944226, PMID 24549054, PMID 7772607, PMID 14702039, PMID 17974005

Pathway: De Novo Triacylglycerol Biosynthesis TG(8:0/22:0/16:0) (SMP0026872, PW027747)